One subsystem of AGORA 1.03 Fusobacterium nucleatum subsp. vincentii 4_1_13, a genome-scale metabolic model of Fusobacterium nucleatum subsp. vincentii 4_1_13: 18 reactions and 20 genes.

1. acetaldehyde dehydrogenase (acetylating), EC 1.2.1.10
   acetaldehyde + Coenzyme A + Nicotinamide adenine dinucleotide <-> Acetyl-CoA + proton + Nicotinamide adenine dinucleotide - reduced  (cytosol)

2. Acetyl-CoA:carbon-dioxide ligase (ADP-forming)
   Acetyl-CoA + Carboxybiotin-carboxyl-carrier protein -> Holocarboxylase (biotin covalent bound to Lys residue of apoC) + Malonyl-CoA  (cytosol)
   Genes: 469606.3.peg.1736 or (469606.3.peg.2105 and 469606.3.peg.2106)

3. Pyruvate-flavodoxin oxidoreductase (EC 1.2.7.-)
   Acetyl-CoA + carbon dioxide + Reduced ferredoxin <-> Coenzyme A + Oxidized ferredoxin + proton + pyruvate  (cytosol)
   Genes: 469606.3.peg.1563 or 469606.3.peg.1584

4. D-Lactate Dehydrogenase, EC 1.1.1.28
   (R)-lactate + Nicotinamide adenine dinucleotide <-> proton + Nicotinamide adenine dinucleotide - reduced + pyruvate  (cytosol)
   Genes: 469606.3.peg.112 or 469606.3.peg.93

5. pyruvate formate lyase, EC 2.3.1.54
   Coenzyme A + pyruvate -> Acetyl-CoA + Formate  (cytosol)
   Genes: 469606.3.peg.593 and 469606.3.peg.594

6. phosphotransacetylase, EC 2.3.1.8
   Acetyl-CoA + hydrogenphosphate <-> Acetyl phosphate + Coenzyme A  (cytosol)
   Genes: 469606.3.peg.1565

7. acetate kinase, EC 2.7.2.1, 2.7.2.15
   acetate + ATP <-> Acetyl phosphate + ADP  (cytosol)
   Genes: 469606.3.peg.1564

8. alcohol dehydrogenase (glycerol), EC 1.1.1.21, 1.1.1.72
   D-Glyceraldehyde + proton + Nicotinamide adenine dinucleotide - reduced <-> Glycerol + Nicotinamide adenine dinucleotide  (cytosol)
   Genes: 469606.3.peg.1027

9. alcohol dehydrogenase (butanol), EC 1.1.1, 1.1.1.-
   butanol + Nicotinamide adenine dinucleotide <-> Butanal + proton + Nicotinamide adenine dinucleotide - reduced  (cytosol)
   Genes: 469606.3.peg.1578

10. Dihydroxyacetone phosphotransferase, EC 2.7.1.121
   glycerone + Phosphoenolpyruvate -> Dihydroxyacetone phosphate + pyruvate  (cytosol)
   Genes: 469606.3.peg.1830 and 469606.3.peg.1831 and 469606.3.peg.1832

11. Lactaldehyde Dehydrogenase, EC 1.2.1.22
   Water + (S)-lactaldehyde + Nicotinamide adenine dinucleotide -> 2 proton + (S)-lactate + Nicotinamide adenine dinucleotide - reduced  (cytosol)
   Genes: 469606.3.peg.63

12. L-Lactate dehydrogenase, irreversible
   2 Ferricytochrome c + (S)-lactate -> 2 Ferrocytochrome C + 2 proton + pyruvate  (cytosol)
   Genes: 469606.3.peg.1562

13. L-Lactate dehydrogenase (ubiquinone), EC 1.1.2.3
   (S)-lactate + Ubiquinone-8 -> pyruvate + Ubiquinol-8  (cytosol)
   Genes: 469606.3.peg.1562

14. L-Lactate dehydrogenase (menaquinone), EC 1.1.2.3
   (S)-lactate + Menaquinone 8 -> Menaquinol 8 + pyruvate  (cytosol)
   Genes: 469606.3.peg.1562

15. D-Lactate dehydrogenase irreversible
   2 Ferricytochrome c + (R)-lactate -> 2 Ferrocytochrome C + 2 proton + pyruvate  (cytosol)
   Genes: 469606.3.peg.112 or 469606.3.peg.93

16. Hydroxyacylglutathione Hydrolase, EC 3.1.2.6
   Water + (R)-S-lactoylglutathionate(1-) -> Reduced glutathione + proton + (R)-lactate  (cytosol)
   Genes: 469606.3.peg.1556

17. Lactoylglutathione Lyase, EC 4.4.1.5
   Reduced glutathione + methylglyoxal -> (R)-S-lactoylglutathionate(1-)  (cytosol)
   Genes: 469606.3.peg.437

18. D-lactate dehydrogenase
   (R)-lactate + Ubiquinone-8 -> pyruvate + Ubiquinol-8  (cytosol)
   Genes: 469606.3.peg.112 or 469606.3.peg.93

Genes: 469606.3.peg.1736, 469606.3.peg.2105, 469606.3.peg.2106, 469606.3.peg.1564, 469606.3.peg.1027, 469606.3.peg.1578, 469606.3.peg.1830, 469606.3.peg.1831, 469606.3.peg.1832, 469606.3.peg.112, 469606.3.peg.93, 469606.3.peg.1556, 469606.3.peg.63, 469606.3.peg.437, 469606.3.peg.1562, 469606.3.peg.593, 469606.3.peg.594, 469606.3.peg.1563, 469606.3.peg.1584, 469606.3.peg.1565

Subsystem: Pyruvate metabolism